# Cardiolipin Biosynthesis CL(i-12:0/i-12:0/22:0/a-25:0) (SMP0554109)

Organism: Bos taurus
Category: Metabolite Pathway / Metabolic
Propagated by homology from SMP0375998

## Summary
Cardiolipin (CL) is an important component of the inner mitochondrial membrane where it constitutes about 20% of the total lipid composition. It is essential for the optimal function of numerous enzymes that are involved in mitochondrial energy metabolism (Wikipedia). Cardiolipin biosynthesis occurs mainly in the mitochondria, but there also exists an alternative synthesis route for CDP-diacylglycerol that takes place in the endoplasmic reticulum. This second route may supplement this pathway. All membrane-localized enzymes are coloured dark green in the image. First, dihydroxyacetone phosphate (or glycerone phosphate) from glycolysis is used by the cytosolic enzyme glycerol-3-phosphate dehydrogenase [NAD(+)] to synthesize sn-glycerol 3-phosphate. Second, the mitochondrial outer membrane enzyme glycerol-3-phosphate acyltransferase esterifies an acyl-group to the sn-1 position of sn-glycerol 3-phosphate to form 1-acyl-sn-glycerol 3-phosphate (lysophosphatidic acid or LPA). Third, the enzyme 1-acyl-sn-glycerol-3-phosphate acyltransferase converts LPA into phosphatidic acid (PA or 1,2-diacyl-sn-glycerol 3-phosphate) by esterifying an acyl-group to the sn-2 position of the glycerol backbone. PA is then transferred to the inner mitochondrial membrane to continue cardiolipin synthesis. Fourth, magnesium-dependent phosphatidate cytidylyltransferase catalyzes the conversion of PA into CDP-diacylglycerol. Fifth, CDP-diacylglycerol--glycerol-3-phosphate 3-phosphatidyltransferase synthesizes phosphatidylglycerophosphate (PGP). Sixth, phosphatidylglycerophosphatase and protein-tyrosine phosphatase dephosphorylates PGP to form phosphatidylglycerol (PG). Last, cardiolipin synthase catalyzes the synthesis of cardiolipin by transferring a phosphatidyl group from a second CDP-diacylglycerol to PG. It requires a divalent metal cation cofactor.

## Reactions among these elements
1. Dihydroxyacetone phosphate + NADH => Glycerol 3-phosphate + NAD; catalyst: Glycerol-3-phosphate dehydrogenase [NAD(+)], cytoplasmic (GPD1)
2. Isododecanoyl-CoA + Glycerol 3-phosphate => Coenzyme A + LysoPA(i-12:0/0:0); catalyst: Glycerol-3-phosphate acyltransferase
3. LysoPA(i-12:0/0:0) + Isododecanoyl-CoA => PA(i-12:0/i-12:0) + Coenzyme A; catalyst: 1-Acyl-sn-glycerol-3-phosphate acyltransferase epsilon
4. Cytidine triphosphate + PA(i-12:0/i-12:0) => Pyrophosphate + CDP-DG(i-12:0/i-12:0); catalyst: Phosphatidate cytidylyltransferase 2
5. CDP-DG(i-12:0/i-12:0) + Glycerol 3-phosphate => PGP(i-12:0/i-12:0) + Cytidine monophosphate; catalyst: CDP-diacylglycerol--glycerol-3-phosphate 3-phosphatidyltransferase, mitochondrial

## Proteins
Glycerol-3-phosphate dehydrogenase [NAD(+)], cytoplasmic (GPD1, Q5EA88); Glycerol-3-phosphate dehydrogenase [NAD(+)], cytoplasmic (GPD1, Q2HJE6); Phosphatidate cytidylyltransferase 2 (CDS2, A0JNC1); CDP-diacylglycerol--glycerol-3-phosphate 3-phosphatidyltransferase, mitochondrial (PGS1, Q2KJ28); Glycerol-3-phosphate acyltransferase; 1-Acyl-sn-glycerol-3-phosphate acyltransferase epsilon; Phosphatidylglycerophosphatase and protein-tyrosine phosphatase 1; Cardiolipin synthase

## Genes in the diagram
GPAM, AGPAT4, PTPMT1, CRLS1

## Metabolites
CDP-DG(i-12:0/i-12:0); Coenzyme A; Cytidine monophosphate; Cytidine triphosphate; Dihydroxyacetone phosphate; Glycerol 3-phosphate; Hydrogen Ion; Isododecanoyl-CoA; LysoPA(i-12:0/0:0); NAD; NADH; PA(i-12:0/i-12:0); PG(16:0/16:0); PGP(i-12:0/i-12:0); Phosphate; Pyrophosphate; Water

## References
PMID 16305752, PMID 16276094, PMID 19393038